beta-Lactam resistance - Psychrobacter sp. PAMC27889
KEGG pathway psyp01501
Organism: Psychrobacter sp. PAMC27889 (Prokaryotes > Bacteria > other Gammaproteobacteria > Psychrobacter)
Genes are placed on KEGG's reference pathway by orthology. The organism may not use every step.
Only part of this genome's gene assignments is listed here.
Class: Human Diseases > Drug resistance: antimicrobial

## Interactions and regulation (reference wiring, genes placed by orthology)
  E5677_07135 [ampC] inhibits beta-Lactam antibiotics.
  beta-Lactam antibiotics inhibits E5677_01315 [mrcA], mrdA, E5677_00295 [ftsI] and the complex of E5677_03645 [acrB] + E5677_03640 [oprM].
  beta-Lactam antibiotics indirectly activates oppB group (oppB, oppC, oppD, oppF, E5677_13340 [oppA]).
  oppB group indirectly activates nagZ.

## Genes
  nagZ (E5677_11675): beta-N-acetylhexosaminidase [K01207; EC 3.2.1.52]
  E5677_07135: beta-lactamase [K01467; EC 3.5.2.6]
  E5677_00295: penicillin-binding protein 2 [K03587; EC 3.4.16.4]
  E5677_01315: PBP1A family penicillin-binding protein [K05366; EC 2.4.99.28, 3.4.16.4]
  mrdA (E5677_03715): penicillin-binding protein 2 [K05515; EC 3.4.16.4]
  oppF (E5677_13320): murein tripeptide/oligopeptide ABC transporter ATP binding protein OppF [K10823]
  E5677_13340: oligopeptide ABC transporter substrate-binding protein OppA [K15580]
  oppB (E5677_13335): oligopeptide ABC transporter permease OppB [K15581]
  oppC (E5677_13330): oligopeptide ABC transporter permease OppC [K15582]
  oppD (E5677_13325): oligopeptide ABC transporter ATP-binding protein OppD [K15583]
  E5677_03645: efflux RND transporter permease subunit [K18138]
  E5677_03640: efflux transporter outer membrane subunit [K18139]
